One subsystem of 694055.4 (emmamglass/ProbioticsAndWomensHealth), a genome-scale metabolic model of Ornithinibacillus contaminans: 14 reactions and 14 genes.
The model file names no subsystems; reactions are grouped by the subsystem or pathway that their identifiers have in BiGG, VMH, KEGG or MetaCyc, so a group may be only a fragment of its pathway.
The model names genes by KEGG entries, such as vhl:BME96_01200. These are probably homologs, not this organism's own genes.

1. Atp:(R)-5-Phosphomevalonate Phosphotransferase, EC 2.7.4.2
   5-phosphomevalonate + ATP + H+ <-> ADP + 5-diphosphomevalonate  (cytosol)
   Genes: vhl:BME96_01200

2. Atp:(R)-5-Diphosphomevalonate Carboxy-Lyase (Adding Atp; Isopentenyl-Diphosphate-Forming), EC 4.1.1.33
   5-diphosphomevalonate + ATP -> Isopentenyldiphosphate + ADP + Phosphate + CO2  (cytosol)
   Genes: vir:X953_01230

3. Heppp Synthase, EC 2.5.1.30
   4 Isopentenyldiphosphate + Farnesyldiphosphate -> 4 PPi + all-trans-Heptaprenyl diphosphate + 4 H+  (cytosol)
   Genes: vne:CFK40_11045 or vil:CFK37_14825

4. Isopentenylpyrophosphate Isomerase, EC 5.3.3.2
   Isopentenyldiphosphate <-> DMAPP  (cytosol)
   Genes: vne:CFK40_20385

5. (2E,6E)-farnesyl diphosphate synthetase, EC 2.5.1.1
   Isopentenyldiphosphate + DMAPP -> PPi + H+ + Geranyldiphosphate  (cytosol)
   Genes: lao:AOX59_05115

6. (2E,6E)-farnesyl diphosphate synthase, EC 2.5.1.10
   Geranyldiphosphate + Isopentenyldiphosphate -> PPi + H+ + Farnesyldiphosphate  (cytosol)
   Genes: lao:AOX59_05115

7. Trans,Trans-Farnesyl-Diphosphate:Isopentenyl-Diphosphate Farnesyltranstransferase, EC 2.5.1.29
   Isopentenyldiphosphate + Farnesyldiphosphate -> Geranylgeranyl diphosphate + PPi + H+  (cytosol)
   Genes: lao:AOX59_05115

8. Di-Trans,Poly-Cis-Decaprenyl-Diphosphate:Isopentenyl-Diphosphate, EC 2.5.1.31
   trans,trans,cis-Geranylgeranyl diphosphate + 7 Isopentenyldiphosphate -> 7 PPi + 7 H+ + Bactoprenyl diphosphate  (cytosol)
   Genes: ocn:CUC15_02095 or vne:CFK40_12115

9. 1-Deoxy-D-xylulose-5-phosphate isomeroreductase, EC 1.1.1.267
   2-C-methyl-D-erythritol4-phosphate + NADP <-> 1-deoxy-D-xylulose5-phosphate + NADPH + H+  (cytosol)
   Genes: psim:KR76_10670

10. Hydroxymethylglutaryl-Coa Reductase, EC 1.1.1.88
   Mevalonic acid + 2 NAD + CoA <-> 2 NADH + 2 H+ + HMG-CoA  (cytosol)
   Genes: vir:X953_01220

11. Cdp-Me Kinase, EC 2.7.1.148
   4--cytidine5-diphospho-2-C-methyl-D-erythritol + ATP <-> 2-phospho-4--cytidine5-diphospho-2-C-methyl-D-erythritol + ADP + H+  (cytosol)
   Genes: ocn:CUC15_00275

12. (E)-4-hydroxy-3-methylbut-2-en-1-yl-diphosphate:oxidized ferredoxin, EC 1.17.7.1
   2-C-methyl-D-erythritol2-4-cyclodiphosphate + 2 H+ + 2 Reducedferredoxin <-> H2O + 1-Hydroxy-2-methyl-2-butenyl 4-diphosphate + 2 Oxidizedferredoxin  (cytosol)
   Genes: azz:DEW08_08080

13. (E)-4-hydroxy-3-methylbut-2-en-1-yl diphosphate reductase, EC 1.17.1.2
   1-Hydroxy-2-methyl-2-butenyl 4-diphosphate + NADH + H+ -> H2O + NAD + DMAPP  (cytosol)
   Genes: sth:STH1670 or mtho:MOTHE_c13140

14. (E)-4-hydroxy-3-methylbut-2-en-1-yl diphosphate reductase, EC 1.17.1.2
   NADPH + H+ + 1-Hydroxy-2-methyl-2-butenyl 4-diphosphate -> H2O + NADP + Isopentenyldiphosphate  (cytosol)
   Genes: sth:STH1670 or mtho:MOTHE_c13140

Genes: vne:CFK40_11045, vil:CFK37_14825, vne:CFK40_20385, vir:X953_01230, vhl:BME96_01200, sth:STH1670, mtho:MOTHE_c13140, psim:KR76_10670, lao:AOX59_05115, vir:X953_01220, ocn:CUC15_00275, ocn:CUC15_02095, vne:CFK40_12115, azz:DEW08_08080

Subsystem: Terpenoid backbone biosynthesis